Path2Models BMID000000142560: Valine, leucine and isoleucine degradation
Organism: Bifidobacterium animalis subsp. lactis B420
10 reactions and 3 genes.
The model assigns no subsystems; reactions are grouped by the KEGG pathway of their KEGG reaction, so a group may be only a fragment of its pathway. Arrows are two-way because the pipeline did not curate directions.

1. L-Isoleucine:oxygen oxidoreductase (deaminating) (MNXR5949_i), EC 1.4.3.2
   H2O + L-isoleucine zwitterion + dioxygen ⇌ NH4(+) + hydrogen peroxide + (S)-3-methyl-2-oxovalerate  (intracellular)
   Genes: W7Y_0899

2. L-Isoleucine:2-oxoglutarate aminotransferase (MNXR31743_i), EC 2.6.1.42, 2.6.1.67
   2-oxoglutarate + L-isoleucine zwitterion ⇌ (S)-3-methyl-2-oxovalerate + L-glutamate  (intracellular)
   Genes: W7Y_0899

3. R07603 (MNXR60447_i), EC 1.2.4.4
   2 H(+) + (S)-3-methyl-2-oxovalerate + Thiamine diphosphate ⇌ CO(2) + 2-Methyl-1-hydroxybutyl-TPP  (intracellular)
   Genes: W7Y_0704

4. R07604 (MNXR60448_i), EC 1.2.4.4
   H(+) + [Dihydrolipoyllysine-residue (2-methylpropanoyl)transferase] S-(2-methylbutanoyl)dihydrolipoyllysine + Thiamine diphosphate ⇌ 2-Methyl-1-hydroxybutyl-TPP + Enzyme N6-(lipoyl)lysine  (intracellular)
   Genes: W7Y_0704

5. enzyme N6-(dihydrolipoyl)lysine:NAD+ oxidoreductase (MNXR60456_i), EC 1.8.1.4
   H(+) + NADH(2-) + Enzyme N6-(lipoyl)lysine ⇌ dihydrolipoylprotein + NAD(+)  (intracellular)
   Genes: W7Y_0704

6. (S)-2-methylbutanoyl-CoA:enzyme N6-(dihydrolipoyl)lysine S-(2-methylbutanoyl)transferase (MNXR59455_i), EC 2.3.1.168
   dihydrolipoylprotein + 2-methylbutanoyl-CoA ⇌ CoA + [Dihydrolipoyllysine-residue (2-methylpropanoyl)transferase] S-(2-methylbutanoyl)dihydrolipoyllysine  (intracellular)
   Genes: W7Y_0704

7. L-leucine:NAD+ oxidoreductase (deaminating) (MNXR5732_i), EC 1.4.1.9
   H(+) + NADH(2-) + NH4(+) + 4-methyl-2-oxopentanoate ⇌ L-leucine zwitterion + H2O + NAD(+)  (intracellular)
   Genes: W7Y_0899

8. L-Leucine:2-oxoglutarate aminotransferase (MNXR31792_i), EC 2.6.1.42, 2.6.1.6, 2.6.1.67
   4-methyl-2-oxopentanoate + L-glutamate ⇌ L-leucine zwitterion + 2-oxoglutarate  (intracellular)
   Genes: W7Y_0899

9. L-Valine:2-oxoglutarate aminotransferase (MNXR32586_i), EC 2.6.1.42, 2.6.1.6
   3-methyl-2-oxobutanoate + L-glutamate ⇌ L-valine zwitterion + 2-oxoglutarate  (intracellular)
   Genes: W7Y_0899 or W7Y_0849

10. L-Valine:NAD+ oxidoreductase(deaminating) (MNXR14818_i), EC 1.4.1.23, 1.4.1.9
   H(+) + NADH(2-) + NH4(+) + 3-methyl-2-oxobutanoate ⇌ L-valine zwitterion + H2O + NAD(+)  (intracellular)
   Genes: W7Y_0849 or W7Y_0899